Organism: Bos taurus
Category: Metabolic

Description:
A triglyceride (TG, triacylglycerol, TAG, or triacylglyceride) is an ester derived from glycerol and three fatty acids. Triglycerides are the main constituents of body fat in humans and other animals, as well as vegetable fat. They are also present in the blood to enable the bidirectional transference of adipose fat and blood glucose from the liver, and are a major component of human skin oils (Wikipedia). De novo biosynthesis of triglycerides is also known as the phosphatidic acid pathway, and it is mainly associated with the liver and adipose tissue. All membrane-localized enzymes are coloured dark green in the image. First, dihydroxyacetone phosphate (or glycerone phosphate) from glycolysis is used by the cytosolic enzyme glycerol-3-phosphate dehydrogenase [NAD(+)] to synthesize sn-glycerol 3-phosphate. Second, the mitochondrial outer membrane enzyme glycerol-3-phosphate acyltransferase esterifies an acyl-group to the sn-1 position of sn-glycerol 3-phosphate to form 1-acyl-sn-glycerol 3-phosphate (lysophosphatidic acid or LPA). The next three steps are localized to the endoplasmic reticulum membrane. The enzyme 1-acyl-sn-glycerol-3-phosphate acyltransferase converts LPA into phosphatidic acid (1,2-diacyl-sn-glycerol 3-phosphate) by esterifying an acyl-group to the sn-2 position of the glycerol backbone. Next, magnesium-dependent phosphatidate phosphatase catalyzes the conversion of phosphatidic acid into diacylglycerol. Last, the enzyme diacylglycerol O-acyltransferase synthesizes triacylglycerol from diacylglycerol and a fatty acyl-CoA.

Proteins:
Glycerol-3-phosphate dehydrogenase [NAD(+)], cytoplasmic (GPD1, Q5EA88); Dihydroxyacetone phosphate acyltransferase (GNPAT, A4IF87); Lipin 1 (LPIN1, E1BPE8); Diacylglycerol O-acyltransferase 1 (DGAT1, Q8MK44); 1-acyl-sn-glycerol-3-phosphate acyltransferase alpha (AGPAT1, Q95JH2)

Metabolites:
Coenzyme A; DG(14:1(9Z)/14:1(9Z)/0:0); Dihydroxyacetone phosphate; Glycerol 3-phosphate; Hydrogen Ion; LPA(14:1(9Z)/0:0); Myristoleoyl-CoA; NAD; NADH; PA(14:1(9Z)/14:1(9Z)); Phosphate; TG(14:1(9Z)/14:1(9Z)/18:3(9Z,12Z,15Z)); Water; alpha-Linolenoyl-CoA

Reactions:
1. NADH + Dihydroxyacetone phosphate + Hydrogen Ion => NAD + Glycerol 3-phosphate; enzyme: Glycerol-3-phosphate dehydrogenase [NAD(+)], cytoplasmic (GPD1)
2. Myristoleoyl-CoA + Glycerol 3-phosphate => Coenzyme A + LPA(14:1(9Z)/0:0); enzyme: Dihydroxyacetone phosphate acyltransferase (GNPAT)
3. Transport: LPA(14:1(9Z)/0:0) [Mitochondrial Outer Membrane] => LPA(14:1(9Z)/0:0) [Endoplasmic Reticulum Membrane]
4. Myristoleoyl-CoA + LPA(14:1(9Z)/0:0) => Coenzyme A + PA(14:1(9Z)/14:1(9Z)); enzyme: 1-acyl-sn-glycerol-3-phosphate acyltransferase alpha (AGPAT1)
5. Water + PA(14:1(9Z)/14:1(9Z)) => DG(14:1(9Z)/14:1(9Z)/0:0) + Phosphate; enzyme: Lipin 1 (LPIN1)
6. alpha-Linolenoyl-CoA + DG(14:1(9Z)/14:1(9Z)/0:0) => Coenzyme A + TG(14:1(9Z)/14:1(9Z)/18:3(9Z,12Z,15Z)); enzyme: Diacylglycerol O-acyltransferase 1 (DGAT1)

Linked pathways:
Glycolysis via Dihydroxyacetone phosphate

Pathway: De Novo Triacylglycerol Biosynthesis TG(14:1(9Z)/14:1(9Z)/18:3(9Z,12Z,15Z)) (SMP0073096, PW074112)